Model Exported from COBRA Toolbox (hongzhonglu/yeast_GEM_multi_omics_analysis): Transport [erm, gm]
Organism: Saccharomyces cerevisiae S288C
24 reactions.

1. diglyceride (1-16:0, 2-16:1) transport, ER membrane-Golgi membrane
   diglyceride (1-16:0, 2-16:1) (s_2967) <-> diglyceride (1-16:0, 2-16:1) (s_2996)  (cytoplasm)

2. diglyceride (1-16:1, 2-16:1) transport, ER membrane-Golgi membrane
   diglyceride (1-16:1, 2-16:1) (s_2969) <-> diglyceride (1-16:1, 2-16:1) (s_3000)  (cytoplasm)

3. diglyceride (1-18:0, 2-16:1) transport, ER membrane-Golgi membrane
   diglyceride (1-18:0, 2-16:1) (s_2971) <-> diglyceride (1-18:0, 2-16:1) (s_3004)  (cytoplasm)

4. diglyceride (1-18:1, 2-16:1) transport, ER membrane-Golgi membrane
   diglyceride (1-18:1, 2-16:1) (s_2973) <-> diglyceride (1-18:1, 2-16:1) (s_3008)  (cytoplasm)

5. diglyceride (1-16:0, 2-18:1) transport, ER membrane-Golgi membrane
   diglyceride (1-16:0, 2-18:1) (s_2968) <-> diglyceride (1-16:0, 2-18:1) (s_2998)  (cytoplasm)

6. diglyceride (1-16:1, 2-18:1) transport, ER membrane-Golgi membrane
   diglyceride (1-16:1, 2-18:1) (s_2970) <-> diglyceride (1-16:1, 2-18:1) (s_3002)  (cytoplasm)

7. diglyceride (1-18:0, 2-18:1) transport, ER membrane-Golgi membrane
   diglyceride (1-18:0, 2-18:1) (s_2972) <-> diglyceride (1-18:0, 2-18:1) (s_3006)  (cytoplasm)

8. diglyceride (1-18:1, 2-18:1) transport, ER membrane-Golgi membrane
   diglyceride (1-18:1, 2-18:1) (s_2974) <-> diglyceride (1-18:1, 2-18:1) (s_3010)  (cytoplasm)

9. phosphatidate (1-16:0, 2-16:1) transport, ER membrane-Golgi membrane
   phosphatidate (1-16:0, 2-16:1) (s_2954) <-> phosphatidate (1-16:0, 2-16:1) (s_2993)  (cytoplasm)

10. phosphatidate (1-16:1, 2-16:1) transport, ER membrane-Golgi membrane
   phosphatidate (1-16:1, 2-16:1) (s_2956) <-> phosphatidate (1-16:1, 2-16:1) (s_2999)  (cytoplasm)

11. phosphatidate (1-18:0, 2-16:1) transport, ER membrane-Golgi membrane
   phosphatidate (1-18:0, 2-16:1) (s_2958) <-> phosphatidate (1-18:0, 2-16:1) (s_3003)  (cytoplasm)

12. phosphatidate (1-18:1, 2-16:1) transport, ER membrane-Golgi membrane
   phosphatidate (1-18:1, 2-16:1) (s_2960) <-> phosphatidate (1-18:1, 2-16:1) (s_3007)  (cytoplasm)

13. phosphatidate (1-16:0, 2-18:1) transport, ER membrane-Golgi membrane
   phosphatidate (1-16:0, 2-18:1) (s_2955) <-> phosphatidate (1-16:0, 2-18:1) (s_2997)  (cytoplasm)

14. phosphatidate (1-16:1, 2-18:1) transport, ER membrane-Golgi membrane
   phosphatidate (1-16:1, 2-18:1) (s_2957) <-> phosphatidate (1-16:1, 2-18:1) (s_3001)  (cytoplasm)

15. phosphatidate (1-18:0, 2-18:1) transport, ER membrane-Golgi membrane
   phosphatidate (1-18:0, 2-18:1) (s_2959) <-> phosphatidate (1-18:0, 2-18:1) (s_3005)  (cytoplasm)

16. phosphatidate (1-18:1, 2-18:1) transport, ER membrane-Golgi membrane
   phosphatidate (1-18:1, 2-18:1) (s_2961) <-> phosphatidate (1-18:1, 2-18:1) (s_3009)  (cytoplasm)

17. 1-phosphatidyl-1D-myo-inositol (1-16:0, 2-16:1) transport, ER membrane-Golgi membrane
   1-phosphatidyl-1D-myo-inositol (1-16:0, 2-16:1) (s_3118) <-> 1-phosphatidyl-1D-myo-inositol (1-16:0, 2-16:1) (s_3358)  (cytoplasm)

18. 1-phosphatidyl-1D-myo-inositol (1-16:1, 2-16:1) transport, ER membrane-Golgi membrane
   1-phosphatidyl-1D-myo-inositol (1-16:1, 2-16:1) (s_3119) <-> 1-phosphatidyl-1D-myo-inositol (1-16:1, 2-16:1) (s_3362)  (cytoplasm)

19. 1-phosphatidyl-1D-myo-inositol (1-18:0, 2-16:1) transport, ER membrane-Golgi membrane
   1-phosphatidyl-1D-myo-inositol (1-18:0, 2-16:1) (s_3120) <-> 1-phosphatidyl-1D-myo-inositol (1-18:0, 2-16:1) (s_3364)  (cytoplasm)

20. 1-phosphatidyl-1D-myo-inositol (1-18:1, 2-16:1) transport, ER membrane-Golgi membrane
   1-phosphatidyl-1D-myo-inositol (1-18:1, 2-16:1) (s_3121) <-> 1-phosphatidyl-1D-myo-inositol (1-18:1, 2-16:1) (s_3366)  (cytoplasm)

21. 1-phosphatidyl-1D-myo-inositol (1-16:0, 2-18:1) transport, ER membrane-Golgi membrane
   1-phosphatidyl-1D-myo-inositol (1-16:0, 2-18:1) (s_3122) <-> 1-phosphatidyl-1D-myo-inositol (1-16:0, 2-18:1) (s_3368)  (cytoplasm)

22. 1-phosphatidyl-1D-myo-inositol (1-16:1, 2-18:1) transport, ER membrane-Golgi membrane
   1-phosphatidyl-1D-myo-inositol (1-16:1, 2-18:1) (s_3123) <-> 1-phosphatidyl-1D-myo-inositol (1-16:1, 2-18:1) (s_3370)  (cytoplasm)

23. 1-phosphatidyl-1D-myo-inositol (1-18:0, 2-18:1) transport, ER membrane-Golgi membrane
   1-phosphatidyl-1D-myo-inositol (1-18:0, 2-18:1) (s_3124) <-> 1-phosphatidyl-1D-myo-inositol (1-18:0, 2-18:1) (s_3372)  (cytoplasm)

24. 1-phosphatidyl-1D-myo-inositol (1-18:1, 2-18:1) transport, ER membrane-Golgi membrane
   1-phosphatidyl-1D-myo-inositol (1-18:1, 2-18:1) (s_3125) <-> 1-phosphatidyl-1D-myo-inositol (1-18:1, 2-18:1) (s_3374)  (cytoplasm)